Murein Biosynthesis in an organism or community that the file does not name
Subsystem of SRR9205581.asm1 (Gibbons-Lab/2021_microbiome_course_data), a genome-scale metabolic model of an organism or community that the file does not name. It holds 11 reactions and 8 genes.
The model file names no subsystems; reactions are grouped by the subsystem or pathway that their identifiers have in BiGG, VMH, KEGG or MetaCyc, so a group may be only a fragment of its pathway.

1. N-Acetylneuraminate pyruvate-lyase, EC 2.5.1.56
   N-Acetyl-D-mannosamine + H2O + Phosphoenolpyruvate ⇌ N-Acetylneuraminate + Phosphate  (cytosol)

2. Murein D,D-carboxypeptidase (murein5p3p) (periplasm), EC 3.4.16.4
   H2O + Two linked disacharide pentapeptide and tripeptide murein units (uncrosslinked, middle of chain) → D-Alanine + Two linked disacharide tetrapeptide and tripeptide murein units (uncrosslinked, middle of chain)  (periplasm)
   Genes: k141_8_151

3. Murein polymerizing transglycosylase
   2 Undecaprenyl-diphospho-N-acetylmuramoyl-(N-acetylglucosamine)-L-ala-D-glu-meso-2,6-diaminopimeloyl-D-ala-D-ala [cytosol] → 2 H+ [cytosol] + Two linked disacharide pentapeptide murein units (uncrosslinked, middle of chain) [periplasm] + 2 Undecaprenyl diphosphate [cytosol]
   Genes: k141_22_75 or k141_39_135 or k141_42_5 or (k141_22_81 and k141_39_135) or (k141_39_135 and k141_42_5) or (k141_22_81 and k141_33_44 and k141_39_135) or (k141_22_81 and k141_37_22 and k141_39_135) or (k141_22_81 and k141_39_135 and k141_42_5)

4. Murein crosslinking transpeptidase 1A:(A2pm->D-ala) (periplasm)
   Two linked disacharide pentapeptide murein units (uncrosslinked, middle of chain) → D-Alanine + Two disacharide linked murein units, pentapeptide crosslinked tetrapeptide (A2pm->D-ala) (middle of chain)  (periplasm)
   Genes: k141_22_75 or k141_33_44 or k141_42_5 or k141_8_79 or (k141_22_75 and k141_42_5)

5. Murein D,D-carboxypeptidase (murein5px4p) (periplasm), EC 3.4.16.4
   H2O + Two disacharide linked murein units, pentapeptide crosslinked tetrapeptide (A2pm->D-ala) (middle of chain) → D-Alanine + Two disacharide linked murein units, tetrapeptide corsslinked tetrapeptide (A2pm->D-ala) (middle of chain)  (periplasm)
   Genes: k141_8_151

6. Murein crosslinking transpeptidase 1B:(A2pm->A2pm) (periplasm)
   Two linked disacharide pentapeptide murein units (uncrosslinked, middle of chain) → D-Alanyl-D-alanine + Two disacharide linked murein units, pentapeptide corsslinked tripeptide (A2pm->A2pm) (middle of chain)  (periplasm)
   Genes: k141_33_44 or k141_42_5 or k141_8_79

7. Murein D,D-carboxypeptidase (murein5p5p) (periplasm), EC 3.4.16.4
   H2O + Two linked disacharide pentapeptide murein units (uncrosslinked, middle of chain) → D-Alanine + Two linked disacharide pentapeptide and tetrapeptide murein units (uncrosslinked, middle of chain)  (periplasm)
   Genes: k141_8_151

8. Murein D,D-carboxypeptidase (murein5p4p) (periplasm), EC 3.4.16.4
   H2O + Two linked disacharide pentapeptide and tetrapeptide murein units (uncrosslinked, middle of chain) → D-Alanine + Two linked disacharide tetrapeptide murein units (uncrosslinked, middle of chain)  (periplasm)
   Genes: k141_8_151

9. Murein polymerizing transglycosylase 2 (three linked units)
   Two linked disacharide pentapeptide murein units (uncrosslinked, middle of chain) [periplasm] + Undecaprenyl-diphospho-N-acetylmuramoyl-(N-acetylglucosamine)-L-ala-D-glu-meso-2,6-diaminopimeloyl-D-ala-D-ala [cytosol] → H+ [cytosol] + Three linked disacharide pentapeptide murein units (uncrosslinked, middle of chain) [periplasm] + Undecaprenyl diphosphate [cytosol]
   Genes: k141_39_135 or k141_42_5 or (k141_22_81 and k141_39_135) or (k141_39_135 and k141_42_5) or (k141_22_81 and k141_33_44 and k141_39_135) or (k141_22_81 and k141_37_22 and k141_39_135) or (k141_22_81 and k141_39_135 and k141_42_5)

10. Murein crosslinking transpeptidase 1A:(A2pm->D-ala) (periplasm)
   Three linked disacharide pentapeptide murein units (uncrosslinked, middle of chain) → 2 D-Alanine + Three disacharide linked murein units (pentapeptide crosslinked tetrapeptide (A2pm->D-ala) tetrapeptide corsslinked tetrapeptide (A2pm->D-ala)) (middle of chain)  (periplasm)
   Genes: k141_22_75 or k141_33_44 or k141_42_5 or k141_8_79 or (k141_22_75 and k141_42_5)

11. Murein D,D-carboxypeptidase (murein5px4px4p) (periplasm), EC 3.4.16.4
   H2O + Three disacharide linked murein units (pentapeptide crosslinked tetrapeptide (A2pm->D-ala) tetrapeptide corsslinked tetrapeptide (A2pm->D-ala)) (middle of chain) → D-Alanine + Three disacharide linked murein units (tetrapeptide crosslinked tetrapeptide (A2pm->D-ala) & tetrapeptide corsslinked tetrapeptide (A2pm->D-ala)) (middle of chain)  (periplasm)
   Genes: k141_8_151